Transport, periplasmatic in Escherichia coli KTE172 (part 2 of 6)
Subsystem of AGORA2 Escherichia coli KTE172, a genome-scale metabolic model of Escherichia coli KTE172, version 2.01. It holds 1086 reactions.

reaction | equation | compartment | EC | gene rule | PMID
2-oxoglutarate reversible transport via symport, periplasmatic | 2-Oxoglutarate [periplasm] + H+ [periplasm] <=> 2-Oxoglutarate [cytosol] + H+ [cytosol] | several | - | - | -
L-alanyl-L-aspartate diffusion extracellular to periplasm | L-alanyl-L-aspartate [extracellular space] <=> L-alanyl-L-aspartate [periplasm] | several | - | - | -
L-alanyl-L-aspartate transport via ABC system, periplasmatic | L-alanyl-L-aspartate [periplasm] + ATP [cytosol] + H2O [cytosol] => ADP [cytosol] + L-alanyl-L-aspartate [cytosol] + H+ [cytosol] + phosphate [cytosol] | several | - | - | -
L-alanyl-L-glutamine diffusion extracellular to periplasm | L-alanyl-L-glutamine [extracellular space] <=> L-alanyl-L-glutamine [periplasm] | several | - | - | -
L-alanyl-L-glutamine transport via ABC system, periplasmatic | L-alanyl-L-glutamine [periplasm] + ATP [cytosol] + H2O [cytosol] => ADP [cytosol] + L-alanyl-L-glutamine [cytosol] + H+ [cytosol] + phosphate [cytosol] | several | - | - | -
L-alanyl-L-glutamate diffusion extracellular to periplasm | L-alanyl-L-glutamate [extracellular space] <=> L-alanyl-L-glutamate [periplasm] | several | - | - | -
L-alanyl-L-glutamate transport via ABC system, periplasmatic | L-alanyl-L-glutamate [periplasm] + ATP [cytosol] + H2O [cytosol] => ADP [cytosol] + L-alanyl-L-glutamate [cytosol] + H+ [cytosol] + phosphate [cytosol] | several | - | - | -
L-alanylglycine diffusion extracellular to periplasm | L-alanylglycine [extracellular space] <=> L-alanylglycine [periplasm] | several | - | - | -
L-alanylglycine transport via ABC system, periplasmatic | L-alanylglycine [periplasm] + ATP [cytosol] + H2O [cytosol] => ADP [cytosol] + L-alanylglycine [cytosol] + H+ [cytosol] + phosphate [cytosol] | several | - | - | -
L-alanyl-L-histidine diffusion extracellular to periplasm | L-alanyl-L-histidine [extracellular space] <=> L-alanyl-L-histidine [periplasm] | several | - | - | -
L-alanyl-L-histidine transport via ABC system, periplasmatic | L-alanyl-L-histidine [periplasm] + ATP [cytosol] + H2O [cytosol] => ADP [cytosol] + L-alanyl-L-histidine [cytosol] + H+ [cytosol] + phosphate [cytosol] | several | - | - | -
L-alanyl-L-leucine diffusion extracellular to periplasm | L-alanyl-L-leucine [extracellular space] <=> L-alanyl-L-leucine [periplasm] | several | - | - | -
L-alanyl-L-leucine transport via ABC system, periplasmatic | L-alanyl-L-leucine [periplasm] + ATP [cytosol] + H2O [cytosol] => ADP [cytosol] + L-alanyl-L-leucine [cytosol] + H+ [cytosol] + phosphate [cytosol] | several | - | - | -
L-alanyl-L-threonine diffusion extracellular to periplasm | L-alanyl-L-threonine [extracellular space] <=> L-alanyl-L-threonine [periplasm] | several | - | - | -
L-alanyl-L-threonine transport via ABC system, periplasmatic | L-alanyl-L-threonine [periplasm] + ATP [cytosol] + H2O [cytosol] => ADP [cytosol] + L-alanyl-L-threonine [cytosol] + H+ [cytosol] + phosphate [cytosol] | several | - | - | -
D-alanine diffusion extracellular to periplasm | D-alanine [extracellular space] <=> D-alanine [periplasm] | several | - | - | -
D-Alanine Transport via Proton Symport, periplasmatic | D-alanine [periplasm] + H+ [periplasm] <=> D-alanine [cytosol] + H+ [cytosol] | several | - | - | -
L-alanine diffusion extracellular to periplasm | L-alanine [extracellular space] <=> L-alanine [periplasm] | several | - | - | -
Transport of Alanine via Pat4, periplasmatic | L-alanine [periplasm] <=> L-alanine [cytosol] | several | - | - | -
L-alanine transport in via proton symport, periplasmatic | L-alanine [periplasm] + H+ [periplasm] => L-alanine [cytosol] + H+ [cytosol] | several | - | - | -
Allantoin diffusion extracellular to periplasm | Allantoin [extracellular space] <=> Allantoin [periplasm] | several | - | - | -
Allatoin transport in via proton symport, periplasmatic | Allantoin [periplasm] + H+ [periplasm] <=> Allantoin [cytosol] + H+ [cytosol] | several | - | - | -
4-Hydroxyalprazolam Glucuronide diffusion extracellular to periplasm | 4-Hydroxyalprazolam Glucuronide [extracellular space] <=> 4-Hydroxyalprazolam Glucuronide [periplasm] | several | - | - | -
Glucuronate transport in via proton symport 4-Hydroxyalprazolam Glucuronide, periplasmatic | 4-Hydroxyalprazolam Glucuronide [periplasm] + H+ [periplasm] => 4-Hydroxyalprazolam Glucuronide [cytosol] + H+ [cytosol] | several | - | - | -
beta-glucuronidase reaction product export 4-Hydroxyalprazolam, periplasmatic | 4-Hydroxyalprazolam [cytosol] => 4-Hydroxyalprazolam [periplasm] | several | - | - | -
4-Hydroxyalprazolam diffusion extracellular to periplasm | 4-Hydroxyalprazolam [extracellular space] <=> 4-Hydroxyalprazolam [periplasm] | several | - | - | -
Alpha-Hydroxyalprazolam Glucuronide diffusion extracellular to periplasm | Alpha-Hydroxyalprazolam Glucuronide [extracellular space] <=> Alpha-Hydroxyalprazolam Glucuronide [periplasm] | several | - | - | -
Glucuronate transport in via proton symport Alpha-Hydroxyalprazolam Glucuronide, periplasmatic | Alpha-Hydroxyalprazolam Glucuronide [periplasm] + H+ [periplasm] => Alpha-Hydroxyalprazolam Glucuronide [cytosol] + H+ [cytosol] | several | - | - | -
beta-glucuronidase reaction product export Alpha-Hydroxyalprazolam, periplasmatic | Alpha-Hydroxyalprazolam [cytosol] => Alpha-Hydroxyalprazolam [periplasm] | several | - | - | -
Alpha-Hydroxyalprazolam diffusion extracellular to periplasm | Alpha-Hydroxyalprazolam [extracellular space] <=> Alpha-Hydroxyalprazolam [periplasm] | several | - | - | -
Desmethylalfentanil Glucuronide (AM14 Glucuronide) diffusion extracellular to periplasm | Desmethylalfentanil Glucuronide (AM14 Glucuronide) [extracellular space] <=> Desmethylalfentanil Glucuronide (AM14 Glucuronide) [periplasm] | several | - | - | -
Glucuronate transport in via proton symport Desmethylalfentanil Glucuronide (AM14 Glucuronide), periplasmatic | Desmethylalfentanil Glucuronide (AM14 Glucuronide) [periplasm] + H+ [periplasm] => Desmethylalfentanil Glucuronide (AM14 Glucuronide) [cytosol] + H+ [cytosol] | several | - | - | -
beta-glucuronidase reaction product export Desmethylalfentanil (AM14), periplasmatic | Desmethylalfentanil (AM14) [cytosol] => Desmethylalfentanil (AM14) [periplasm] | several | - | - | -
Desmethylalfentanil (AM14) diffusion extracellular to periplasm | Desmethylalfentanil (AM14) [extracellular space] <=> Desmethylalfentanil (AM14) [periplasm] | several | - | - | -
beta-glucuronidase reaction product export AM1c (cyclosporine), periplasmatic | AM1c (cyclosporine) [cytosol] => AM1c (cyclosporine) [periplasm] | several | - | - | -
AM1c (cyclosporine) diffusion extracellular to periplasm | AM1c (cyclosporine) [extracellular space] <=> AM1c (cyclosporine) [periplasm] | several | - | - | -
AM1c-glucuronide (cyclosporine) diffusion extracellular to periplasm | AM1c-glucuronide (cyclosporine) [extracellular space] <=> AM1c-glucuronide (cyclosporine) [periplasm] | several | - | - | -
Glucuronate transport in via proton symport AM1c-glucuronide (cyclosporine), periplasmatic | AM1c-glucuronide (cyclosporine) [periplasm] + H+ [periplasm] => AM1c-glucuronide (cyclosporine) [cytosol] + H+ [cytosol] | several | - | - | -
N-(4-Hydroxyphenyl)Propanamide Glucuronide (AM5 Glucuronide) diffusion extracellular to periplasm | N-(4-Hydroxyphenyl)Propanamide Glucuronide (AM5 Glucuronide) [extracellular space] <=> N-(4-Hydroxyphenyl)Propanamide Glucuronide (AM5 Glucuronide) [periplasm] | several | - | - | -
Glucuronate transport in via proton symport N-(4-Hydroxyphenyl)Propanamide Glucuronide (AM5 Glucuronide), periplasmatic | N-(4-Hydroxyphenyl)Propanamide Glucuronide (AM5 Glucuronide) [periplasm] + H+ [periplasm] => N-(4-Hydroxyphenyl)Propanamide Glucuronide (AM5 Glucuronide) [cytosol] + H+ [cytosol] | several | - | - | -
beta-glucuronidase reaction product export N-(4-Hydroxyphenyl)Propanamide (AM5), periplasmatic | N-(4-Hydroxyphenyl)Propanamide (AM5) [cytosol] => N-(4-Hydroxyphenyl)Propanamide (AM5) [periplasm] | several | - | - | -
N-(4-Hydroxyphenyl)Propanamide (AM5) diffusion extracellular to periplasm | N-(4-Hydroxyphenyl)Propanamide (AM5) [extracellular space] <=> N-(4-Hydroxyphenyl)Propanamide (AM5) [periplasm] | several | - | - | -
Desmethylnoralfentanil Glucuronide (AM6 Glucuronide) diffusion extracellular to periplasm | Desmethylnoralfentanil Glucuronide (AM6 Glucuronide) [extracellular space] <=> Desmethylnoralfentanil Glucuronide (AM6 Glucuronide) [periplasm] | several | - | - | -
Glucuronate transport in via proton symport Desmethylnoralfentanil Glucuronide (AM6 Glucuronide), periplasmatic | Desmethylnoralfentanil Glucuronide (AM6 Glucuronide) [periplasm] + H+ [periplasm] => Desmethylnoralfentanil Glucuronide (AM6 Glucuronide) [cytosol] + H+ [cytosol] | several | - | - | -
beta-glucuronidase reaction product export Desmethylnoralfentanil (AM6), periplasmatic | Desmethylnoralfentanil (AM6) [cytosol] => Desmethylnoralfentanil (AM6) [periplasm] | several | - | - | -
Desmethylnoralfentanil (AM6) diffusion extracellular to periplasm | Desmethylnoralfentanil (AM6) [extracellular space] <=> Desmethylnoralfentanil (AM6) [periplasm] | several | - | - | -
Carboxylamiodarone Glucuronide (M19) diffusion extracellular to periplasm | Carboxylamiodarone Glucuronide (M19) [extracellular space] <=> Carboxylamiodarone Glucuronide (M19) [periplasm] | several | - | - | -
Glucuronate transport in via proton symport Carboxylamiodarone Glucuronide (M19), periplasmatic | Carboxylamiodarone Glucuronide (M19) [periplasm] + H+ [periplasm] => Carboxylamiodarone Glucuronide (M19) [cytosol] + H+ [cytosol] | several | - | - | -
beta-glucuronidase reaction product export Carboxylamiodarone (M12), periplasmatic | Carboxylamiodarone (M12) [cytosol] => Carboxylamiodarone (M12) [periplasm] | several | - | - | -
Carboxylamiodarone (M12) diffusion extracellular to periplasm | Carboxylamiodarone (M12) [extracellular space] <=> Carboxylamiodarone (M12) [periplasm] | several | - | - | -
Amiodarone Glucuronide (M16) diffusion extracellular to periplasm | Amiodarone Glucuronide (M16) [extracellular space] <=> Amiodarone Glucuronide (M16) [periplasm] | several | - | - | -
Glucuronate transport in via proton symport Amiodarone Glucuronide (M16), periplasmatic | Amiodarone Glucuronide (M16) [periplasm] + H+ [periplasm] => Amiodarone Glucuronide (M16) [cytosol] + H+ [cytosol] | several | - | - | -
beta-glucuronidase reaction product export Amiodarone, periplasmatic | Amiodarone [cytosol] => Amiodarone [periplasm] | several | - | - | -
Amiodarone diffusion extracellular to periplasm | Amiodarone [extracellular space] <=> Amiodarone [periplasm] | several | - | - | -
Amantadine M6 Glucuronide diffusion extracellular to periplasm | Amantadine M6 Glucuronide [extracellular space] <=> Amantadine M6 Glucuronide [periplasm] | several | - | - | -
Glucuronate transport in via proton symport Amantadine M6 Glucuronide, periplasmatic | Amantadine M6 Glucuronide [periplasm] + H+ [periplasm] => Amantadine M6 Glucuronide [cytosol] + H+ [cytosol] | several | - | - | -
beta-glucuronidase reaction product export Oxidation Product Of M3 M6, periplasmatic | Oxidation Product Of M3 M6 [cytosol] => Oxidation Product Of M3 M6 [periplasm] | several | - | - | -
Oxidation Product Of M3 M6 diffusion extracellular to periplasm | Oxidation Product Of M3 M6 [extracellular space] <=> Oxidation Product Of M3 M6 [periplasm] | several | - | - | -
4-Aminobenzoylglycine Glucuronide diffusion extracellular to periplasm | 4-Aminobenzoylglycine Glucuronide [extracellular space] <=> 4-Aminobenzoylglycine Glucuronide [periplasm] | several | - | - | -
Glucuronate transport in via proton symport 4-Aminobenzoylglycine Glucuronide, periplasmatic | 4-Aminobenzoylglycine Glucuronide [periplasm] + H+ [periplasm] => 4-Aminobenzoylglycine Glucuronide [cytosol] + H+ [cytosol] | several | - | - | -
beta-glucuronidase reaction product export 4-Aminobenzoylglycine, periplasmatic | 4-Aminobenzoylglycine [cytosol] => 4-Aminobenzoylglycine [periplasm] | several | - | - | -
4-Aminobenzoylglycine diffusion extracellular to periplasm | 4-Aminobenzoylglycine [extracellular space] <=> 4-Aminobenzoylglycine [periplasm] | several | - | - | -
7-Amino Nitrozepam diffusion extracellular to periplasm | 7-Amino Nitrozepam [extracellular space] <=> 7-Amino Nitrozepam [periplasm] | several | - | - | -
L-arabinose diffusion extracellular to periplasm | L-arabinose [extracellular space] <=> L-arabinose [periplasm] | several | - | - | -
L-arabinose transport via ABC system, periplasmatic | L-arabinose [periplasm] + ATP [cytosol] + H2O [cytosol] => ADP [cytosol] + L-arabinose [cytosol] + H+ [cytosol] + phosphate [cytosol] | several | 3.6.3.17 | - | -
Arbutin diffusion extracellular to periplasm | Arbutin [extracellular space] <=> Arbutin [periplasm] | several | - | - | -
arbutin transport via PEP:Pyr PTS, periplasmatic | Arbutin [periplasm] + Phosphoenolpyruvate [cytosol] => Arbutin 6-phosphate [cytosol] + Pyruvate [cytosol] | several | - | - | -
L-arginine diffusion extracellular to periplasm | L-arginine [extracellular space] <=> L-arginine [periplasm] | several | - | - | -
Y+Lat2 Utilized Transport, periplasmatic | L-arginine [periplasm] + Ornithine [cytosol] <=> L-arginine [cytosol] + Ornithine [periplasm] | several | - | - | -
ornithine transport via ABC system, periplasmatic | ATP [cytosol] + H2O [cytosol] + Ornithine [periplasm] => ADP [cytosol] + H+ [cytosol] + Ornithine [cytosol] + phosphate [cytosol] | several | 3.6.3.21 | - | -
Ornithine diffusion extracellular to periplasm | Ornithine [extracellular space] <=> Ornithine [periplasm] | several | - | - | -
arsenite diffusion extracellular to periplasm | arsenite [extracellular space] <=> arsenite [periplasm] | several | - | - | -
arsenite transport via diffusion, periplasmatic | arsenite [periplasm] <=> arsenite [cytosol] | several | - | - | -
arsenate diffusion extracellular to periplasm | arsenate [extracellular space] <=> arsenate [periplasm] | several | - | - | -
Arsenate transport via permease, periplasmatic | arsenate [periplasm] <=> arsenate [cytosol] | several | - | - | -
L-aspartate diffusion extracellular to periplasm | L-aspartate [extracellular space] <=> L-aspartate [periplasm] | several | - | - | -
L-aspartate transport via ABC system, periplasmatic | L-aspartate [periplasm] + ATP [cytosol] + H2O [cytosol] => ADP [cytosol] + L-aspartate [cytosol] + H+ [cytosol] + phosphate [cytosol] | several | 3.6.3.21 | - | -
Aspartate transport via proton symport (2 H) irreversible, periplasmatic | L-aspartate [periplasm] + 2 H+ [periplasm] => L-aspartate [cytosol] + 2 H+ [cytosol] | several | - | - | -
L-asparate transport via proton symport (3 H), periplasmatic | L-aspartate [periplasm] + 3 H+ [periplasm] => L-aspartate [cytosol] + 3 H+ [cytosol] | several | - | - | -
L-aspartate transport in via proton symport, periplasmatic | L-aspartate [periplasm] + H+ [periplasm] => L-aspartate [cytosol] + H+ [cytosol] | several | - | - | -
beta-glucuronidase reaction product export atorvastatin-acid, periplasmatic | atorvastatin-acid [cytosol] => atorvastatin-acid [periplasm] | several | - | - | -
atorvastatin-acid diffusion extracellular to periplasm | atorvastatin-acid [extracellular space] <=> atorvastatin-acid [periplasm] | several | - | - | -
atorvastatin-acyl-glucuronide / G2 diffusion extracellular to periplasm | atorvastatin-acyl-glucuronide / G2 [extracellular space] <=> atorvastatin-acyl-glucuronide / G2 [periplasm] | several | - | - | -
Glucuronate transport in via proton symport atorvastatin-acyl-glucuronide / G2, periplasmatic | atorvastatin-acyl-glucuronide / G2 [periplasm] + H+ [periplasm] => atorvastatin-acyl-glucuronide / G2 [cytosol] + H+ [cytosol] | several | - | - | -
atorvastatin-ether-glucuronide -G1 diffusion extracellular to periplasm | atorvastatin-ether-glucuronide -G1 [extracellular space] <=> atorvastatin-ether-glucuronide -G1 [periplasm] | several | - | - | -
Glucuronate transport in via proton symport atorvastatin-ether-glucuronide -G1, periplasmatic | atorvastatin-ether-glucuronide -G1 [periplasm] + H+ [periplasm] => atorvastatin-ether-glucuronide -G1 [cytosol] + H+ [cytosol] | several | - | - | -
atorvastatin-lactone-ether-glucuronide / G3 diffusion extracellular to periplasm | atorvastatin-lactone-ether-glucuronide / G3 [extracellular space] <=> atorvastatin-lactone-ether-glucuronide / G3 [periplasm] | several | - | - | -
Glucuronate transport in via proton symport atorvastatin-lactone-ether-glucuronide / G3, periplasmatic | atorvastatin-lactone-ether-glucuronide / G3 [periplasm] + H+ [periplasm] => atorvastatin-lactone-ether-glucuronide / G3 [cytosol] + H+ [cytosol] | several | - | - | -
beta-glucuronidase reaction product export atorvastatin-lactone, periplasmatic | atorvastatin-lactone [cytosol] => atorvastatin-lactone [periplasm] | several | - | - | -
atorvastatin-lactone diffusion extracellular to periplasm | atorvastatin-lactone [extracellular space] <=> atorvastatin-lactone [periplasm] | several | - | - | -
Bis-(P-Hydroxy-Phenyl)-Pyridyl-2-Methane Glucuronide diffusion extracellular to periplasm | Bis-(P-Hydroxy-Phenyl)-Pyridyl-2-Methane Glucuronide [extracellular space] <=> Bis-(P-Hydroxy-Phenyl)-Pyridyl-2-Methane Glucuronide [periplasm] | several | - | - | -
Glucuronate transport in via proton symport Bis-(P-Hydroxy-Phenyl)-Pyridyl-2-Methane Glucuronide, periplasmatic | Bis-(P-Hydroxy-Phenyl)-Pyridyl-2-Methane Glucuronide [periplasm] + H+ [periplasm] => Bis-(P-Hydroxy-Phenyl)-Pyridyl-2-Methane Glucuronide [cytosol] + H+ [cytosol] | several | - | - | -
beta-glucuronidase reaction product export (Bis-(P-Hydroxyphenyl)-Pyridyl-2-Methane, periplasmatic | (Bis-(P-Hydroxyphenyl)-Pyridyl-2-Methane [cytosol] => (Bis-(P-Hydroxyphenyl)-Pyridyl-2-Methane [periplasm] | several | - | - | -
(Bis-(P-Hydroxyphenyl)-Pyridyl-2-Methane diffusion extracellular to periplasm | (Bis-(P-Hydroxyphenyl)-Pyridyl-2-Methane [extracellular space] <=> (Bis-(P-Hydroxyphenyl)-Pyridyl-2-Methane [periplasm] | several | - | - | -
beta-glucuronidase reaction product export BILR 355, periplasmatic | BILR 355 [cytosol] => BILR 355 [periplasm] | several | - | - | -
BILR 355 diffusion extracellular to periplasm | BILR 355 [extracellular space] <=> BILR 355 [periplasm] | several | - | - | -
BILR M10 diffusion extracellular to periplasm | BILR M10 [extracellular space] <=> BILR M10 [periplasm] | several | - | - | -
Glucuronate transport in via proton symport BILR M10, periplasmatic | BILR M10 [periplasm] + H+ [periplasm] => BILR M10 [cytosol] + H+ [cytosol] | several | - | - | -
BILR M12 diffusion extracellular to periplasm | BILR M12 [extracellular space] <=> BILR M12 [periplasm] | several | - | - | -
Glucuronate transport in via proton symport BILR M12, periplasmatic | BILR M12 [periplasm] + H+ [periplasm] => BILR M12 [cytosol] + H+ [cytosol] | several | - | - | -
beta-glucuronidase reaction product export BILR M14, periplasmatic | BILR M14 [cytosol] => BILR M14 [periplasm] | several | - | - | -
BILR M14 diffusion extracellular to periplasm | BILR M14 [extracellular space] <=> BILR M14 [periplasm] | several | - | - | -
BILR M15 diffusion extracellular to periplasm | BILR M15 [extracellular space] <=> BILR M15 [periplasm] | several | - | - | -
Glucuronate transport in via proton symport BILR M15, periplasmatic | BILR M15 [periplasm] + H+ [periplasm] => BILR M15 [cytosol] + H+ [cytosol] | several | - | - | -
BILR M16 diffusion extracellular to periplasm | BILR M16 [extracellular space] <=> BILR M16 [periplasm] | several | - | - | -
Glucuronate transport in via proton symport BILR M16, periplasmatic | BILR M16 [periplasm] + H+ [periplasm] => BILR M16 [cytosol] + H+ [cytosol] | several | - | - | -
beta-glucuronidase reaction product export BILR M7, periplasmatic | BILR M7 [cytosol] => BILR M7 [periplasm] | several | - | - | -
BILR M7 diffusion extracellular to periplasm | BILR M7 [extracellular space] <=> BILR M7 [periplasm] | several | - | - | -
Bosentan Glucuronide diffusion extracellular to periplasm | Bosentan Glucuronide [extracellular space] <=> Bosentan Glucuronide [periplasm] | several | - | - | -
Glucuronate transport in via proton symport Bosentan Glucuronide, periplasmatic | Bosentan Glucuronide [periplasm] + H+ [periplasm] => Bosentan Glucuronide [cytosol] + H+ [cytosol] | several | - | - | -
beta-glucuronidase reaction product export Bosentan, periplasmatic | Bosentan [cytosol] => Bosentan [periplasm] | several | - | - | -
Bosentan diffusion extracellular to periplasm | Bosentan [extracellular space] <=> Bosentan [periplasm] | several | - | - | -
Biotin diffusion extracellular to periplasm | Biotin [extracellular space] <=> Biotin [periplasm] | several | - | - | -
Biotin uptake via permease (reversible), periplasmatic | Biotin [periplasm] <=> Biotin [cytosol] | several | - | - | -
butanesulfonate diffusion extracellular to periplasm | butanesulfonate [extracellular space] <=> butanesulfonate [periplasm] | several | - | - | -
butanesulfonate transport via ABC system, periplasmatic | ATP [cytosol] + butanesulfonate [periplasm] + H2O [cytosol] => ADP [cytosol] + butanesulfonate [cytosol] + H+ [cytosol] + phosphate [cytosol] | several | - | - | -
butyrate diffusion extracellular to periplasm | Butyrate [extracellular space] <=> Butyrate [periplasm] | several | - | - | -
Butyrate Transport via Proton Symport, Reversible, periplasmatic | Butyrate [periplasm] + H+ [periplasm] <=> Butyrate [cytosol] + H+ [cytosol] | several | - | - | -
Benzamide transport via proton symport, periplasm | Benzamide [periplasm] + H+ [periplasm] <=> Benzamide [cytosol] + H+ [cytosol] | several | - | - | -
Benzoic Acid Glucuronide diffusion extracellular to periplasm | Benzoic Acid Glucuronide [extracellular space] <=> Benzoic Acid Glucuronide [periplasm] | several | - | - | -
Glucuronate transport in via proton symport Benzoic Acid Glucuronide, periplasmatic | Benzoic Acid Glucuronide [periplasm] + H+ [periplasm] => Benzoic Acid Glucuronide [cytosol] + H+ [cytosol] | several | - | - | -
beta-glucuronidase reaction product export Benzoate, periplasmatic | benzoate [cytosol] => benzoate [periplasm] | several | - | - | -
benzoate diffusion extracellular to periplasm | benzoate [extracellular space] <=> benzoate [periplasm] | several | - | - | -
calcium(2+) diffusion extracellular to periplasm | calcium(2+) [extracellular space] <=> calcium(2+) [periplasm] | several | 3.6.3.8 | - | -
Calcium transport via proton antiport, irreversible, periplasmatic | calcium(2+) [periplasm] + H+ [cytosol] => calcium(2+) [cytosol] + H+ [periplasm] | several | - | - | -
S-carboxy ibuprofen glucuronide diffusion extracellular to periplasm | S-carboxy ibuprofen glucuronide [extracellular space] <=> S-carboxy ibuprofen glucuronide [periplasm] | several | - | - | -
Glucuronate transport in via proton symport (in),S-carboxy ibuprofen glucuronide, periplasmatic | S-carboxy ibuprofen glucuronide [periplasm] + H+ [periplasm] => S-carboxy ibuprofen glucuronide [cytosol] + H+ [cytosol] | several | - | - | -
beta-glucuronidase reaction product export,S-carboxy ibuprofen, periplasmatic | S-carboxy ibuprofen [cytosol] => S-carboxy ibuprofen [periplasm] | several | - | - | -
S-carboxy ibuprofen diffusion extracellular to periplasm | S-carboxy ibuprofen [extracellular space] <=> S-carboxy ibuprofen [periplasm] | several | - | - | -
Cob(I)alamin diffusion extracellular to periplasm | Cob(I)alamin [extracellular space] <=> Cob(I)alamin [periplasm] | several | - | - | -
Cob(1)alamin transport via ABC system, periplasmatic | ATP [cytosol] + Cob(I)alamin [periplasm] + H2O [cytosol] => ADP [cytosol] + Cob(I)alamin [cytosol] + H+ [cytosol] + phosphate [cytosol] | several | 3.6.3.33 | - | -
Cob(II)alamin diffusion extracellular to periplasm | Cob(II)alamin [extracellular space] <=> Cob(II)alamin [periplasm] | several | - | - | -
Cob(II)alamin transport via ABC system, periplasmatic | ATP [cytosol] + Cob(II)alamin [periplasm] + H2O [cytosol] => ADP [cytosol] + Cob(II)alamin [cytosol] + H+ [cytosol] + phosphate [cytosol] | several | - | - | -
Carbamazepine Glucuronide diffusion extracellular to periplasm | Carbamazepine Glucuronide [extracellular space] <=> Carbamazepine Glucuronide [periplasm] | several | - | - | -
Glucuronate transport in via proton symport Carbamazepine Glucuronide, periplasmatic | Carbamazepine Glucuronide [periplasm] + H+ [periplasm] => Carbamazepine Glucuronide [cytosol] + H+ [cytosol] | several | - | - | -
beta-glucuronidase reaction product export Carbamazepine, periplasmatic | Carbamazepine [cytosol] => Carbamazepine [periplasm] | several | - | - | -
Carbamazepine diffusion extracellular to periplasm | Carbamazepine [extracellular space] <=> Carbamazepine [periplasm] | several | - | - | -
cadmium transport out via ABC system, periplasmatic | ATP [cytosol] + Cadmium [cytosol] + H2O [cytosol] => ADP [cytosol] + Cadmium [periplasm] + H+ [cytosol] + phosphate [cytosol] | several | - | - | -
Cadmium diffusion extracellular to periplasm | Cadmium [extracellular space] <=> Cadmium [periplasm] | several | - | - | -
CD6168 Glucuronide diffusion extracellular to periplasm | CD6168 Glucuronide [extracellular space] <=> CD6168 Glucuronide [periplasm] | several | - | - | -
Glucuronate transport in via proton symport CD6168 Glucuronide, periplasmatic | CD6168 Glucuronide [periplasm] + H+ [periplasm] => CD6168 Glucuronide [cytosol] + H+ [cytosol] | several | - | - | -
beta-glucuronidase reaction product export CD6168, periplasmatic | CD6168 [cytosol] => CD6168 [periplasm] | several | - | - | -
CD6168 diffusion extracellular to periplasm | CD6168 [extracellular space] <=> CD6168 [periplasm] | several | - | - | -
L-cysteinylglycine diffusion extracellular to periplasm | L-cysteinylglycine [extracellular space] <=> L-cysteinylglycine [periplasm] | several | - | - | -
L-cysteinylglycine transport via ABC system, periplasmatic | ATP [cytosol] + L-cysteinylglycine [periplasm] + H2O [cytosol] => ADP [cytosol] + L-cysteinylglycine [cytosol] + H+ [cytosol] + phosphate [cytosol] | several | - | - | -
Chloramphenicol 3-Glucuronide diffusion extracellular to periplasm | Chloramphenicol 3-Glucuronide [extracellular space] <=> Chloramphenicol 3-Glucuronide [periplasm] | several | - | - | -
Glucuronate transport in via proton symport Chloramphenicol 3-Glucuronide, periplasmatic | Chloramphenicol 3-Glucuronide [periplasm] + H+ [periplasm] => Chloramphenicol 3-Glucuronide [cytosol] + H+ [cytosol] | several | - | - | -
beta-glucuronidase reaction product export Chloramphenicol, periplasmatic | Chloramphenicol [cytosol] => Chloramphenicol [periplasm] | several | - | - | -
Chloramphenicol diffusion extracellular to periplasm | Chloramphenicol [extracellular space] <=> Chloramphenicol [periplasm] | several | - | - | -
Choline diffusion extracellular to periplasm | Choline [extracellular space] <=> Choline [periplasm] | several | - | - | -
choline transport via proton symport, reversible, periplasmatic | Choline [periplasm] + H+ [periplasm] <=> Choline [cytosol] + H+ [cytosol] | several | - | - | -
Citrate diffusion extracellular to periplasm | Citrate [extracellular space] <=> Citrate [periplasm] | several | - | - | -
Citrate transport via succinate antiport, periplasmatic | Citrate [periplasm] + Succinate [cytosol] <=> Citrate [cytosol] + Succinate [periplasm] | several | - | - | -
succinate transport via proton symport (2 H), periplasmatic | 2 H+ [periplasm] + Succinate [periplasm] => 2 H+ [cytosol] + Succinate [cytosol] | several | - | - | -
succinate transport via proton symport, periplasmatic | H+ [periplasm] + Succinate [periplasm] <=> H+ [cytosol] + Succinate [cytosol] | several | - | - | -
Succintate transport via proton symport (3 H), periplasmatic | 3 H+ [periplasm] + Succinate [periplasm] => 3 H+ [cytosol] + Succinate [cytosol] | several | - | - | -
Succinate diffusion extracellular to periplasm | Succinate [extracellular space] <=> Succinate [periplasm] | several | - | - | -
iron (III) dicitrate transport via ABC system, periplasmatic | ATP [cytosol] + 2 Citrate [periplasm] + Fe3+ [periplasm] + H2O [cytosol] => ADP [cytosol] + 2 Citrate [cytosol] + Fe3+ [cytosol] + H+ [cytosol] + phosphate [cytosol] | several | - | - | -
Carboxycelecoxib Glucuronide diffusion extracellular to periplasm | Carboxycelecoxib Glucuronide [extracellular space] <=> Carboxycelecoxib Glucuronide [periplasm] | several | - | - | -
Glucuronate transport in via proton symport Carboxycelecoxib Glucuronide, periplasmatic | Carboxycelecoxib Glucuronide [periplasm] + H+ [periplasm] => Carboxycelecoxib Glucuronide [cytosol] + H+ [cytosol] | several | - | - | -
beta-glucuronidase reaction product export Carboxycelecoxib, periplasmatic | Carboxycelecoxib [cytosol] => Carboxycelecoxib [periplasm] | several | - | - | -
Carboxycelecoxib diffusion extracellular to periplasm | Carboxycelecoxib [extracellular space] <=> Carboxycelecoxib [periplasm] | several | - | - | -
Celecoxib Glucuronide diffusion extracellular to periplasm | Celecoxib Glucuronide [extracellular space] <=> Celecoxib Glucuronide [periplasm] | several | - | - | -
Glucuronate transport in via proton symport Celecoxib Glucuronide, periplasmatic | Celecoxib Glucuronide [periplasm] + H+ [periplasm] => Celecoxib Glucuronide [cytosol] + H+ [cytosol] | several | - | - | -
beta-glucuronidase reaction product export Celecoxib, periplasmatic | Celecoxib [cytosol] => Celecoxib [periplasm] | several | - | - | -
Celecoxib diffusion extracellular to periplasm | Celecoxib [extracellular space] <=> Celecoxib [periplasm] | several | - | - | -
beta-glucuronidase reaction product export Clopidogrel Carboxylic Acid, periplasmatic | Clopidogrel Carboxylic Acid [cytosol] => Clopidogrel Carboxylic Acid [periplasm] | several | - | - | -
Clopidogrel Carboxylic Acid diffusion extracellular to periplasm | Clopidogrel Carboxylic Acid [extracellular space] <=> Clopidogrel Carboxylic Acid [periplasm] | several | - | - | -
Clopidogrel Acyl-Beta-D-Glucuronide diffusion extracellular to periplasm | Clopidogrel Acyl-Beta-D-Glucuronide [extracellular space] <=> Clopidogrel Acyl-Beta-D-Glucuronide [periplasm] | several | - | - | -
Glucuronate transport in via proton symport Clopidogrel Acyl-Beta-D-Glucuronide, periplasmatic | Clopidogrel Acyl-Beta-D-Glucuronide [periplasm] + H+ [periplasm] => Clopidogrel Acyl-Beta-D-Glucuronide [cytosol] + H+ [cytosol] | several | - | - | -
Chloride diffusion extracellular to periplasm | Chloride [extracellular space] <=> Chloride [periplasm] | several | - | - | -
Major Facilitator(MFS) TCDB:2.A.1.14.6, periplasmatic | Chloride [periplasm] <=> Chloride [cytosol] | several | - | - | -
carbon dioxide diffusion extracellular to periplasm | CO2 [extracellular space] <=> CO2 [periplasm] | several | - | - | -
CO2 Transporter via Diffusion, periplasmatic | CO2 [periplasm] <=> CO2 [cytosol] | several | - | - | -
Co2+ diffusion extracellular to periplasm | Co2+ [extracellular space] <=> Co2+ [periplasm] | several | - | - | -
cobalt transport in/out via permease (no H+), periplasmatic | Co2+ [cytosol] <=> Co2+ [periplasm] | several | - | - | -
L-Carnitine diffusion extracellular to periplasm | L-Carnitine [extracellular space] <=> L-Carnitine [periplasm] | several | - | - | -
Carnitine/butyrobetaine antiporter, periplasmatic | L-Carnitine [periplasm] + gamma-butyrobetaine [cytosol] <=> L-Carnitine [cytosol] + gamma-butyrobetaine [periplasm] | several | - | - | -
gamma-butyrobetaine diffusion extracellular to periplasm | gamma-butyrobetaine [extracellular space] <=> gamma-butyrobetaine [periplasm] | several | - | - | -
beta-glucuronidase reaction product export cerivastatin-M1, periplasmatic | cerivastatin-M1 [cytosol] => cerivastatin-M1 [periplasm] | several | - | - | -
cerivastatin-M1 diffusion extracellular to periplasm | cerivastatin-M1 [extracellular space] <=> cerivastatin-M1 [periplasm] | several | - | - | -
beta-glucuronidase reaction product export cerivastatin-M23, periplasmatic | cerivastatin-M23 [cytosol] => cerivastatin-M23 [periplasm] | several | - | - | -
cerivastatin-M23 diffusion extracellular to periplasm | cerivastatin-M23 [extracellular space] <=> cerivastatin-M23 [periplasm] | several | - | - | -
cytosine diffusion extracellular to periplasm | cytosine [extracellular space] <=> cytosine [periplasm] | several | - | - | -
cytosine transport in via proton symport, periplasmatic | cytosine [periplasm] + H+ [periplasm] => cytosine [cytosol] + H+ [cytosol] | several | - | - | -
crotonobetaine diffusion extracellular to periplasm | crotonobetaine [extracellular space] <=> crotonobetaine [periplasm] | several | - | - | -